Phenylpropanoid biosynthesis in Escherichia coli 3 2608
Subsystem of AGORA2 Escherichia coli 3 2608, a genome-scale metabolic model of Escherichia coli 3 2608, version 2.01. It holds 4 reactions and 2 genes.

- Coniferaldehyde + Water + Nicotinamide adenine dinucleotide phosphate ⇌ Ferulate + 2 proton + Nicotinamide adenine dinucleotide phosphate - reduced in the cytosol. Coniferyl aldehyde:NADP oxidoreductase, encoded by WP_000173200.1 or EC32608_RS22880.
- Coniferaldehyde + Water + Nicotinamide adenine dinucleotide ⇌ Ferulate + 2 proton + Nicotinamide adenine dinucleotide - reduced in the cytosol. Coniferyl aldehyde:NAD oxidoreductase, encoded by WP_000173200.1 or EC32608_RS22880.
- Water + Nicotinamide adenine dinucleotide phosphate + Sinapaldehyde ⇌ 2 proton + Nicotinamide adenine dinucleotide phosphate - reduced + Sinapate in the cytosol. sinapoyl aldehyde:NADP oxidoreductase, encoded by WP_000173200.1 or EC32608_RS22880.
- Water + Nicotinamide adenine dinucleotide + Sinapaldehyde ⇌ 2 proton + Nicotinamide adenine dinucleotide - reduced + Sinapate in the cytosol. sinapoyl aldehyde:NAD oxidoreductase, encoded by WP_000173200.1 or EC32608_RS22880.

Genes: WP_000173200.1, EC32608_RS22880